Pathway: Quorum sensing - Salmonella enterica subsp. enterica serovar Typhi CT18
KEGG pathway sty02024
Organism: Salmonella enterica subsp. enterica serovar Typhi CT18 (Prokaryotes > Bacteria > Enterobacteria > Salmonella)
Projected from a reference pathway through KEGG orthologs, so not all of it need apply to this organism.
Class: Cellular Processes > Cellular community - prokaryotes

Quorum sensing (QS) is a regulatory system that allows bacteria to share information about cell density and adjust gene expression accordingly. All QS bacteria produce and release chemical signal molecules called autoinducers (AIs) that increase in concentration as a function of cell density. The most commonly studied AIs belong to one of the following three categories: acylated homoserine lactones, also referred to as AI-1, used by Gram-negative bacteria; peptide signals, used by Gram-positive bacteria; and AI-2, used by both Gram-negative and Gram-positive bacteria. QS can be divided into at least 4 steps: production of AIs by the bacterial cell; release of AIs, either actively or passively, into the surrounding environment; recognition of AIs by specific receptors; and leading to changes in gene regulation once they exceed a threshold concentration. The processes controlled by QS include virulence, competence, conjugation, antibiotic production, motility, sporulation, and biofilm formation.

Interactions and regulation (reference wiring, genes placed by orthology)
- Key: -> activation, -| inhibition, => induced expression, =| repressed expression, --- binding, -+- dissociation, ..> indirect effect, -/- lost interaction, ... state change.
- STY3355 [qseC] -> STY3354 [qseB]; kdpE; yfhA (phosphorylation)
- STY3354 [qseB] => flhD; flhC
- STY2811 [glrK] -> yfhA (phosphorylation)
- luxS is linked to R-THMF (relation type not given)
- R-THMF is linked to ydeW (relation type not given)
- ydeW =| STY3796 [lsrA]; STY3793 [lsrB]; STY3795 [lsrC]; ydeZ; yneB; STY3791 [lsrG]; ydeV; ydeW
- sdiA => STY2589 [gadC]
- STY1349 [gmr] ..> STY2875 [bapA]
- crp => zur

Genes
- luxS (STY2943): autoinducer-2 production protein LuxS [K07173; EC 4.4.1.21]
- hfQ (STY4718): RNA-binding protein Hfq [K03666]
- trpE (STY1328): anthranilate synthase component I [K01657; EC 4.1.3.27]
- aroG (STY0801): 3-deoxy-7-phosphoheptulonate synthase [K01626; EC 2.5.1.54]
- aroH (STY1763): 3-deoxy-D-arabinoheptulosonate 7-phosphate synthase [K01626; EC 2.5.1.54]
- aroF (STY2857): phospho-2-dehydro-3-deoxyheptonate aldolase [K01626; EC 2.5.1.54]
- STY3355: two-component system sensor histidine kinase [K07645; EC 2.7.13.3]
- STY3354: two-component system response regulator [K07666]
- STY2811: sensor kinase protein [K07711; EC 2.7.13.3]
- yfhA (STY2809): transcriptional regulator [K07715]
- flhD (STY2134): flagellar transcriptional activator FlhD [K02403]
- flhC (STY2133): flagellar transcriptional activator [K02402]
- kdpE (STY0743): KDP operon transcriptional regulatory protein [K07667]
- sdiA (STY2158): cell-division regulatory protein [K07782]
- STY2589: amino acid transporter [K20265]
- STY3793: ABC transporter substrate-binding protein [K10555]
- STY3795: ABC transporter permease [K10556]
- ydeZ (STY3794): ABC transporter permease [K10557]
- STY3796: ABC transporter ATP-binding protein [K10558]
- ydeV (STY3798): sugar kinase [K11216; EC 2.7.1.189]
- ydeW (STY3797): regulatory protein [K11531]
- yneB (STY3792): aldolase [K08321; EC 2.3.1.245]
- STY3791: autoinducer-2 (AI-2) modifying protein LsrG [K11530; EC 5.3.1.32]
- livK (STY4248): high-affinity branched-chain amino acid ABC transporter substrate-binding protein [K01999]
- livH (STY4249): high-affinity branched-chain amino acid ABC transporter permease [K01997]
- livM (STY4250): high-affinity branched-chain amino acid ABC transporter permease [K01998]
- livG (STY4251): ABC transporter ATP-binding protein [K01995]
- livF (STY4252): ABC transporter ATP-binding protein [K01996]
- rcsA (STY2190): colanic acid capsullar biosynthesis activation protein A [K07781]
- STY1349: RNase II stability modulator [K14051; EC 3.1.4.52]
- STY2875: large repetitive protein [K20276]
- fadD (STY1948): long-chain-fatty-acid--CoA ligase [K01897; EC 6.2.1.3]
- crp (STY4331): cyclic AMP receptor protein,catabolite gene activator [K10914]
- zur (STY4437): zinc uptake regulation protein [K09823]
- ribA (STY1340): GTP cyclohydrolase II [K01497; EC 3.5.4.25]
- ribD (STY0455): riboflavin biosynthesis protein RibD [K11752; EC 3.5.4.26, 1.1.1.193]
- STY4262: hypothetical protein [K09936]
- STY1474: hypothetical protein [K09936]
- oppA (STY1304): oligopeptide ABC transporter substrate-binding protein OppA [K15580]
- mppA (STY1384): periplasmic murein peptide-binding protein MppA [K15580]
- oppB (STY1305): oligopeptide ABC transporter permease OppB [K15581]
- oppD (STY1308): oligopeptide ABC transporter ATP-binding protein OppD [K15583]
- oppF (STY1309): oligopeptide ABC transporter ATP-binding protein OppF [K10823]
- STY1865: substrate-binding transport protein [K02035]
- STY1864: inner membrane transport protein [K02033]
- STY1863: ABC transporter permease [K02034]
- STY1862: ABC transporter ATP-binding protein [K02031]
- STY1861: ABC transporter ATP-binding protein [K02032]
- yidC (STY3938): membrane protein insertase [K03217]
- secE (STY3738): preprotein translocase subunit SecE [K03073]
- secG (STY3471): protein-export membrane protein [K03075]
- prlA (STY4378): preprotein translocase subunit [K03076]
- yajC (STY0444): hypothetical protein [K03210]
- secA (STY0156): preprotein translocase subunit SecA [K03070; EC 7.4.2.8]
- ftsY (STY4240): cell division protein FtsY [K03110]
- secB (STY4094): protein-export protein SecB [K03071]
- ffh (STY2864): signal recognition particle protein [K03106; EC 3.6.5.4]

Compounds on the reference map, across all species
Oxygen; Orthophosphate; Sulfate; Succinate semialdehyde; 4-Aminobutanoate; L-Noradrenaline; L-Adrenaline; L-Fucose; N-Butyryl-L-homoserine lactone; N-(3-Oxooctanoyl)homoserine lactone; N-Heptanoylhomoserine lactone; N-(3-Hydroxy-7-cis-tetradecenoyl)homoserine lactone; 2-Heptyl-3-hydroxy-quinolone; AI-2; 3',5'-Cyclic diGMP; CAI-1; N-Acyl-L-homoserine lactone; cis-11-Methyl-2-dodecenoic acid; 2-Heptyl-4(1H)-quinolone; N-(4-Coumaroyl)-L-homoserine lactone; (4S)-4-Hydroxy-5-phosphooxypentane-2,3-dione; N-(3-Hydroxybutanoyl)-L-homoserine lactone; N-Hexanoyl-L-homoserine lactone; N-(3-Oxohexanoyl)-L-homoserine lactone; N-Octanoyl-L-homoserine lactone; N-3-Hydroxyoctanoyl-L-homoserine lactone; N-3-Oxo-dodecanoyl-L-homoserine lactone; cis-2-Dodecenoic acid; AIP-1; CSP; CSP; Blp; SHP2; SHP3; cCF10; iCF10; cAD1; iAD1; ComX pheromone; PhrA pentapeptide; PhrC pentapeptide; PhrE pentapeptide; PhrF pentapeptide; PhrG pentapeptide; PhrH pentapeptide; PhrK pentapeptide; NprX peptide; PapR peptide; AIP-2; AIP-3; AIP-4; AgrD peptide; AgrD1 peptide; GBAP; R-THMF

Related pathways
- Flagellar assembly
